Pathway: Lipopolysaccharide biosynthesis - Thermoanaerobacterium thermosaccharolyticum M0795
KEGG pathway tto00540
Organism: Thermoanaerobacterium thermosaccharolyticum M0795 (Prokaryotes > Bacteria > Clostridia > Thermoanaerobacterium)
Projected from a reference pathway through KEGG orthologs, so not all of it need apply to this organism.
Class: Metabolism > Glycan biosynthesis and metabolism

[Reactions]
- Sedoheptulose 7-phosphate <=> D-glycero-beta-D-manno-Heptose 7-phosphate (R05645, EC 5.3.1.28). Catalysed by D-sedoheptulose 7-phosphate isomerase: Thethe_02529.
- Sedoheptulose 7-phosphate <=> D-glycero-alpha-D-manno-Heptose 7-phosphate (R09769, EC 5.3.1.28). Catalysed by D-sedoheptulose 7-phosphate isomerase: Thethe_02529.
